# Chitobiose Degradation (SMP0469974)

Organism: Neisseria gonorrhoeae FA 1090
Category: Metabolite Pathway / Metabolic
Propagated by homology from SMP0002056

## Summary
Diacetylchitobiose (also known as N,N'-diacetylchitobiose and chitobiose) is a sole source of carbon for E.coli. PTS system mannitol-specific EIICBA component facilitates the imports of diacetylchitobiose as well as the phosphorylation to diacetylchitobiose 6'-phosphate. Later on, diacetylchitobiose 6'-phosphate is hydrolyzed to N-monoacetylchitobiose 6'-phosphate, which also produce acetic acid. N-monoacetylchitobiose 6'-phosphate undergoes further hydrolyzation to form N-Acetyl-D-Glucosamine 6-Phosphate and glucosamine by monoacetylchitobiose-6-phosphate hydrolase.